Pathway: Metabolic pathways - Salvia hispanica (chia) (part 1 of 13)
KEGG pathway shis01100
Organism: Salvia hispanica (chia) (Eukaryotes > Plants > Eudicots > Mint family)
Genes are placed on KEGG's reference pathway by orthology. The organism may not use every step.
Class: Pathway map

Fatty acid biosynthesis, elongation (module M00083, complete in this genome)
1. Acetyl-[acyl-carrier protein] + Malonyl-[acyl-carrier protein] <=> Acetoacetyl-[acp]. Acetyl-[acyl-carrier protein] + Malonyl-[acyl-carrier protein] <=> Acetoacetyl-[acp] + CO2 + Acyl-carrier protein (R04355, EC 2.3.1.179). Catalysed by 3-oxoacyl-[acyl-carrier-protein] synthase II: 125186211, 125188702, 125191917, 125191920, 125196886, 125206998, 125210404, 125212185, 125212354, 125215511, 125215559, 125215612, 125215739, 125215740, 125216292, 125216751.
2. Acetoacetyl-[acp] <=> (3R)-3-Hydroxybutanoyl-[acyl-carrier protein]. (3R)-3-Hydroxybutanoyl-[acyl-carrier protein] + NADP+ <=> Acetoacetyl-[acp] + NADPH + H+ (R04533, EC 1.1.1.100). Catalysed by 3-oxoacyl-[acyl-carrier protein] reductase: 125204184, 125205611, 125205729, 125208874, 125210766, 125211896.
3. (3R)-3-Hydroxybutanoyl-[acyl-carrier protein] <=> But-2-enoyl-[acyl-carrier protein]. (3R)-3-Hydroxybutanoyl-[acyl-carrier protein] <=> But-2-enoyl-[acyl-carrier protein] + H2O (R04428, EC 4.2.1.59). Catalysed by 3-hydroxyacyl-[acyl-carrier-protein] dehydratase: 125211668, 125219044, 125222702.
4. But-2-enoyl-[acyl-carrier protein] <=> Butyryl-[acp]. Butyryl-[acp] + NAD+ <=> But-2-enoyl-[acyl-carrier protein] + NADH + H+ (R04429, EC 1.3.1.9). Catalysed by enoyl-[acyl-carrier protein] reductase I: 125187061, 125210931, 125220956. Alternatively: Butyryl-[acp] + NADP+ <=> But-2-enoyl-[acyl-carrier protein] + NADPH + H+ (R04430, EC 1.3.1.10, 1.3.1.-). Catalysed by enoyl-[acyl-carrier protein] reductase I: 125187061, 125210931, 125220956; mitochondrial enoyl-[acyl-carrier protein] reductase / trans-2-enoyl-CoA reductase: 125192481.
5. Butyryl-[acp] + Malonyl-[acyl-carrier protein] <=> 3-Oxohexanoyl-[acp]. Butyryl-[acp] + Malonyl-[acyl-carrier protein] <=> 3-Oxohexanoyl-[acp] + CO2 + Acyl-carrier protein (R04952, EC 2.3.1.179). Catalysed by 3-oxoacyl-[acyl-carrier-protein] synthase II: 125186211, 125188702, 125191917, 125191920, 125196886, 125206998, 125210404, 125212185, 125212354, 125215511, 125215559, 125215612, 125215739, 125215740, 125216292, 125216751.
6. 3-Oxohexanoyl-[acp] <=> (3R)-3-Hydroxyhexanoyl-[acyl-carrier protein]. (3R)-3-Hydroxyhexanoyl-[acyl-carrier protein] + NADP+ <=> 3-Oxohexanoyl-[acp] + NADPH + H+ (R04953, EC 1.1.1.100). Catalysed by 3-oxoacyl-[acyl-carrier protein] reductase: 125204184, 125205611, 125205729, 125208874, 125210766, 125211896.
7. (3R)-3-Hydroxyhexanoyl-[acyl-carrier protein] <=> trans-Hex-2-enoyl-[acp]. (3R)-3-Hydroxyhexanoyl-[acyl-carrier protein] <=> trans-Hex-2-enoyl-[acp] + H2O (R04954, EC 4.2.1.59). Catalysed by 3-hydroxyacyl-[acyl-carrier-protein] dehydratase: 125211668, 125219044, 125222702.
8. trans-Hex-2-enoyl-[acp] <=> Hexanoyl-[acp]. Hexanoyl-[acp] + NAD+ <=> trans-Hex-2-enoyl-[acp] + NADH + H+ (R04955, EC 1.3.1.9). Catalysed by enoyl-[acyl-carrier protein] reductase I: 125187061, 125210931, 125220956. Alternatively: Hexanoyl-[acp] + NADP+ <=> trans-Hex-2-enoyl-[acp] + NADPH + H+ (R04956, EC 1.3.1.10, 1.3.1.-). Catalysed by enoyl-[acyl-carrier protein] reductase I: 125187061, 125210931, 125220956; mitochondrial enoyl-[acyl-carrier protein] reductase / trans-2-enoyl-CoA reductase: 125192481.
9. Hexanoyl-[acp] + Malonyl-[acyl-carrier protein] <=> 3-Oxooctanoyl-[acp]. Hexanoyl-[acp] + Malonyl-[acyl-carrier protein] <=> 3-Oxooctanoyl-[acp] + CO2 + Acyl-carrier protein (R04957, EC 2.3.1.179). Catalysed by 3-oxoacyl-[acyl-carrier-protein] synthase II: 125186211, 125188702, 125191917, 125191920, 125196886, 125206998, 125210404, 125212185, 125212354, 125215511, 125215559, 125215612, 125215739, 125215740, 125216292, 125216751.
10. 3-Oxooctanoyl-[acp] <=> (3R)-3-Hydroxyoctanoyl-[acyl-carrier protein]. (3R)-3-Hydroxyoctanoyl-[acyl-carrier protein] + NADP+ <=> 3-Oxooctanoyl-[acp] + NADPH + H+ (R04536, EC 1.1.1.100). Catalysed by 3-oxoacyl-[acyl-carrier protein] reductase: 125204184, 125205611, 125205729, 125208874, 125210766, 125211896.
11. (3R)-3-Hydroxyoctanoyl-[acyl-carrier protein] <=> trans-Oct-2-enoyl-[acp]. (3R)-3-Hydroxyoctanoyl-[acyl-carrier protein] <=> trans-Oct-2-enoyl-[acp] + H2O (R04537, EC 4.2.1.59). Catalysed by 3-hydroxyacyl-[acyl-carrier-protein] dehydratase: 125211668, 125219044, 125222702.
12. trans-Oct-2-enoyl-[acp] <=> Octanoyl-[acp]. Octanoyl-[acp] + NAD+ <=> trans-Oct-2-enoyl-[acp] + NADH + H+ (R04958, EC 1.3.1.9). Catalysed by enoyl-[acyl-carrier protein] reductase I: 125187061, 125210931, 125220956. Alternatively: Octanoyl-[acp] + NADP+ <=> trans-Oct-2-enoyl-[acp] + NADPH + H+ (R04959, EC 1.3.1.10, 1.3.1.-). Catalysed by enoyl-[acyl-carrier protein] reductase I: 125187061, 125210931, 125220956; mitochondrial enoyl-[acyl-carrier protein] reductase / trans-2-enoyl-CoA reductase: 125192481.
13. Octanoyl-[acp] + Malonyl-[acyl-carrier protein] <=> 3-Oxodecanoyl-[acp]. Octanoyl-[acp] + Malonyl-[acyl-carrier protein] <=> 3-Oxodecanoyl-[acp] + CO2 + Acyl-carrier protein (R04960, EC 2.3.1.179). Catalysed by 3-oxoacyl-[acyl-carrier-protein] synthase II: 125186211, 125188702, 125191917, 125191920, 125196886, 125206998, 125210404, 125212185, 125212354, 125215511, 125215559, 125215612, 125215739, 125215740, 125216292, 125216751.
14. 3-Oxodecanoyl-[acp] <=> (3R)-3-Hydroxydecanoyl-[acyl-carrier protein]. (3R)-3-Hydroxydecanoyl-[acyl-carrier protein] + NADP+ <=> 3-Oxodecanoyl-[acp] + NADPH (R04534, EC 1.1.1.100). Catalysed by 3-oxoacyl-[acyl-carrier protein] reductase: 125204184, 125205611, 125205729, 125208874, 125210766, 125211896.
15. (3R)-3-Hydroxydecanoyl-[acyl-carrier protein] <=> trans-Dec-2-enoyl-[acp]. (3R)-3-Hydroxydecanoyl-[acyl-carrier protein] <=> trans-Dec-2-enoyl-[acp] + H2O (R04535, EC 4.2.1.59). Catalysed by 3-hydroxyacyl-[acyl-carrier-protein] dehydratase: 125211668, 125219044, 125222702.
16. trans-Dec-2-enoyl-[acp] <=> Decanoyl-[acp]. Decanoyl-[acp] + NAD+ <=> trans-Dec-2-enoyl-[acp] + NADH + H+ (R04961, EC 1.3.1.9). Catalysed by enoyl-[acyl-carrier protein] reductase I: 125187061, 125210931, 125220956. Alternatively: Decanoyl-[acp] + NADP+ <=> trans-Dec-2-enoyl-[acp] + NADPH + H+ (R04962, EC 1.3.1.10, 1.3.1.-). Catalysed by enoyl-[acyl-carrier protein] reductase I: 125187061, 125210931, 125220956; mitochondrial enoyl-[acyl-carrier protein] reductase / trans-2-enoyl-CoA reductase: 125192481.
17. Decanoyl-[acp] + Malonyl-[acyl-carrier protein] <=> 3-Oxododecanoyl-[acp]. Decanoyl-[acp] + Malonyl-[acyl-carrier protein] <=> 3-Oxododecanoyl-[acp] + CO2 + Acyl-carrier protein (R04963, EC 2.3.1.179). Catalysed by 3-oxoacyl-[acyl-carrier-protein] synthase II: 125186211, 125188702, 125191917, 125191920, 125196886, 125206998, 125210404, 125212185, 125212354, 125215511, 125215559, 125215612, 125215739, 125215740, 125216292, 125216751.
18. 3-Oxododecanoyl-[acp] <=> (3R)-3-Hydroxydodecanoyl-[acyl-carrier protein]. (3R)-3-Hydroxydodecanoyl-[acyl-carrier protein] + NADP+ <=> 3-Oxododecanoyl-[acp] + NADPH + H+ (R04964, EC 1.1.1.100). Catalysed by 3-oxoacyl-[acyl-carrier protein] reductase: 125204184, 125205611, 125205729, 125208874, 125210766, 125211896.
19. (3R)-3-Hydroxydodecanoyl-[acyl-carrier protein] <=> trans-Dodec-2-enoyl-[acp]. (3R)-3-Hydroxydodecanoyl-[acyl-carrier protein] <=> trans-Dodec-2-enoyl-[acp] + H2O (R04965, EC 4.2.1.59). Catalysed by 3-hydroxyacyl-[acyl-carrier-protein] dehydratase: 125211668, 125219044, 125222702.
20. trans-Dodec-2-enoyl-[acp] <=> Dodecanoyl-[acyl-carrier protein]. Dodecanoyl-[acyl-carrier protein] + NAD+ <=> trans-Dodec-2-enoyl-[acp] + NADH + H+ (R04724, EC 1.3.1.9). Catalysed by enoyl-[acyl-carrier protein] reductase I: 125187061, 125210931, 125220956. Alternatively: Dodecanoyl-[acyl-carrier protein] + NADP+ <=> trans-Dodec-2-enoyl-[acp] + NADPH + H+ (R04725, EC 1.3.1.10, 1.3.1.-). Catalysed by enoyl-[acyl-carrier protein] reductase I: 125187061, 125210931, 125220956; mitochondrial enoyl-[acyl-carrier protein] reductase / trans-2-enoyl-CoA reductase: 125192481.
21. Dodecanoyl-[acyl-carrier protein] + Malonyl-[acyl-carrier protein] <=> 3-Oxotetradecanoyl-[acp]. Dodecanoyl-[acyl-carrier protein] + Malonyl-[acyl-carrier protein] <=> 3-Oxotetradecanoyl-[acp] + CO2 + Acyl-carrier protein (R04726, EC 2.3.1.179). Catalysed by 3-oxoacyl-[acyl-carrier-protein] synthase II: 125186211, 125188702, 125191917, 125191920, 125196886, 125206998, 125210404, 125212185, 125212354, 125215511, 125215559, 125215612, 125215739, 125215740, 125216292, 125216751.
22. 3-Oxotetradecanoyl-[acp] <=> (3R)-3-Hydroxytetradecanoyl-[acyl-carrier protein]. (3R)-3-Hydroxytetradecanoyl-[acyl-carrier protein] + NADP+ <=> 3-Oxotetradecanoyl-[acp] + NADPH + H+ (R04566, EC 1.1.1.100). Catalysed by 3-oxoacyl-[acyl-carrier protein] reductase: 125204184, 125205611, 125205729, 125208874, 125210766, 125211896.
23. (3R)-3-Hydroxytetradecanoyl-[acyl-carrier protein] <=> trans-Tetradec-2-enoyl-[acp]. (3R)-3-Hydroxytetradecanoyl-[acyl-carrier protein] <=> trans-Tetradec-2-enoyl-[acp] + H2O (R04568, EC 4.2.1.59). Catalysed by 3-hydroxyacyl-[acyl-carrier-protein] dehydratase: 125211668, 125219044, 125222702.
24. trans-Tetradec-2-enoyl-[acp] <=> Tetradecanoyl-[acp]. Tetradecanoyl-[acp] + NAD+ <=> trans-Tetradec-2-enoyl-[acp] + NADH + H+ (R04966, EC 1.3.1.9). Catalysed by enoyl-[acyl-carrier protein] reductase I: 125187061, 125210931, 125220956. Alternatively: Tetradecanoyl-[acp] + NADP+ <=> trans-Tetradec-2-enoyl-[acp] + NADPH + H+ (R04967, EC 1.3.1.10, 1.3.1.-). Catalysed by enoyl-[acyl-carrier protein] reductase I: 125187061, 125210931, 125220956; mitochondrial enoyl-[acyl-carrier protein] reductase / trans-2-enoyl-CoA reductase: 125192481.
25. Tetradecanoyl-[acp] + Malonyl-[acyl-carrier protein] <=> 3-Oxohexadecanoyl-[acp]. Tetradecanoyl-[acp] + Malonyl-[acyl-carrier protein] <=> 3-Oxohexadecanoyl-[acp] + CO2 + Acyl-carrier protein (R04968, EC 2.3.1.179). Catalysed by 3-oxoacyl-[acyl-carrier-protein] synthase II: 125186211, 125188702, 125191917, 125191920, 125196886, 125206998, 125210404, 125212185, 125212354, 125215511, 125215559, 125215612, 125215739, 125215740, 125216292, 125216751.
26. 3-Oxohexadecanoyl-[acp] <=> (3R)-3-Hydroxypalmitoyl-[acyl-carrier protein]. (3R)-3-Hydroxypalmitoyl-[acyl-carrier protein] + NADP+ <=> 3-Oxohexadecanoyl-[acp] + NADPH + H+ (R04543, EC 1.1.1.100). Catalysed by 3-oxoacyl-[acyl-carrier protein] reductase: 125204184, 125205611, 125205729, 125208874, 125210766, 125211896.
27. (3R)-3-Hydroxypalmitoyl-[acyl-carrier protein] <=> trans-Hexadec-2-enoyl-[acp]. (3R)-3-Hydroxypalmitoyl-[acyl-carrier protein] <=> trans-Hexadec-2-enoyl-[acp] + H2O (R04544, EC 4.2.1.59). Catalysed by 3-hydroxyacyl-[acyl-carrier-protein] dehydratase: 125211668, 125219044, 125222702.
28. trans-Hexadec-2-enoyl-[acp] <=> Hexadecanoyl-[acp]. Hexadecanoyl-[acp] + NAD+ <=> trans-Hexadec-2-enoyl-[acp] + NADH + H+ (R04969, EC 1.3.1.9). Catalysed by enoyl-[acyl-carrier protein] reductase I: 125187061, 125210931, 125220956. Alternatively: Hexadecanoyl-[acp] + NADP+ <=> trans-Hexadec-2-enoyl-[acp] + NADPH + H+ (R04970, EC 1.3.1.10, 1.3.1.-). Catalysed by enoyl-[acyl-carrier protein] reductase I: 125187061, 125210931, 125220956; mitochondrial enoyl-[acyl-carrier protein] reductase / trans-2-enoyl-CoA reductase: 125192481.

beta-Oxidation (module M00087, complete in this genome)
1. Palmitoyl-CoA <=> trans-Hexadec-2-enoyl-CoA. Palmitoyl-CoA + FAD <=> trans-Hexadec-2-enoyl-CoA + FADH2 (R01279, EC 1.3.3.6, 1.3.8.7). Catalysed by acyl-CoA oxidase: 125194315, 125194316, 125196556, ACX4 (125222490); acyl-CoA dehydrogenase: IBR3 (125205597).
2. trans-Hexadec-2-enoyl-CoA <=> (S)-3-Hydroxyhexadecanoyl-CoA. (S)-3-Hydroxyhexadecanoyl-CoA <=> trans-Hexadec-2-enoyl-CoA + H2O (R04738, EC 4.2.1.17). Catalysed by enoyl-CoA hydratase: ECHIA (125194356); enoyl-CoA hydratase/3-hydroxyacyl-CoA dehydrogenase: 125187853, 125192268, MFP2 (125203706), 125208198.
3. (S)-3-Hydroxyhexadecanoyl-CoA <=> 3-Oxopalmitoyl-CoA. (S)-3-Hydroxyhexadecanoyl-CoA + NAD+ <=> 3-Oxopalmitoyl-CoA + NADH + H+ (R04737, EC 1.1.1.211, 1.1.1.35). Catalysed by enoyl-CoA hydratase/3-hydroxyacyl-CoA dehydrogenase: 125187853, 125192268, MFP2, 125208198.
4. 3-Oxopalmitoyl-CoA <=> Tetradecanoyl-CoA + Acetyl-CoA. Tetradecanoyl-CoA + Acetyl-CoA <=> CoA + 3-Oxopalmitoyl-CoA (R03991, EC 2.3.1.16). Catalysed by acetyl-CoA acyltransferase 1: 125192223, 125195696, 125207798, 125211318.
5. Tetradecanoyl-CoA <=> trans-Tetradec-2-enoyl-CoA. Tetradecanoyl-CoA + FAD <=> trans-Tetradec-2-enoyl-CoA + FADH2 (R03990, EC 1.3.3.6, 1.3.8.7). Catalysed by acyl-CoA oxidase: 125194315, 125194316, 125196556, ACX4; acyl-CoA dehydrogenase: IBR3.
6. trans-Tetradec-2-enoyl-CoA <=> (S)-3-Hydroxytetradecanoyl-CoA. (S)-3-Hydroxytetradecanoyl-CoA <=> trans-Tetradec-2-enoyl-CoA + H2O (R04740, EC 4.2.1.17). Catalysed by enoyl-CoA hydratase: ECHIA; enoyl-CoA hydratase/3-hydroxyacyl-CoA dehydrogenase: 125187853, 125192268, MFP2, 125208198.
7. (S)-3-Hydroxytetradecanoyl-CoA <=> 3-Oxotetradecanoyl-CoA. (S)-3-Hydroxytetradecanoyl-CoA + NAD+ <=> 3-Oxotetradecanoyl-CoA + NADH (R04739, EC 1.1.1.211, 1.1.1.35). Catalysed by enoyl-CoA hydratase/3-hydroxyacyl-CoA dehydrogenase: 125187853, 125192268, MFP2, 125208198.
8. 3-Oxotetradecanoyl-CoA <=> Lauroyl-CoA + Acetyl-CoA. Lauroyl-CoA + Acetyl-CoA <=> CoA + 3-Oxotetradecanoyl-CoA (R03858, EC 2.3.1.16). Catalysed by acetyl-CoA acyltransferase 1: 125192223, 125195696, 125207798, 125211318.
9. Lauroyl-CoA <=> 2-trans-Dodecenoyl-CoA. Lauroyl-CoA + FAD <=> 2-trans-Dodecenoyl-CoA + FADH2 (R03857, EC 1.3.3.6, 1.3.8.7). Catalysed by acyl-CoA oxidase: 125194315, 125194316, 125196556, ACX4; acyl-CoA dehydrogenase: IBR3.
10. 2-trans-Dodecenoyl-CoA <=> (S)-3-Hydroxydodecanoyl-CoA. (S)-3-Hydroxydodecanoyl-CoA <=> 2-trans-Dodecenoyl-CoA + H2O (R04170, EC 4.2.1.17). Catalysed by enoyl-CoA hydratase: ECHIA; enoyl-CoA hydratase/3-hydroxyacyl-CoA dehydrogenase: 125187853, 125192268, MFP2, 125208198.
11. (S)-3-Hydroxydodecanoyl-CoA <=> 3-Oxododecanoyl-CoA. (S)-3-Hydroxydodecanoyl-CoA + NAD+ <=> 3-Oxododecanoyl-CoA + NADH + H+ (R04741, EC 1.1.1.211, 1.1.1.35). Catalysed by enoyl-CoA hydratase/3-hydroxyacyl-CoA dehydrogenase: 125187853, 125192268, MFP2, 125208198.
12. 3-Oxododecanoyl-CoA <=> Decanoyl-CoA + Acetyl-CoA. Decanoyl-CoA + Acetyl-CoA <=> CoA + 3-Oxododecanoyl-CoA (R04742, EC 2.3.1.16). Catalysed by acetyl-CoA acyltransferase 1: 125192223, 125195696, 125207798, 125211318.
13. Decanoyl-CoA <=> trans-Dec-2-enoyl-CoA. Decanoyl-CoA + FAD <=> trans-Dec-2-enoyl-CoA + FADH2 (R04754, EC 1.3.3.6, 1.3.8.7). Catalysed by acyl-CoA oxidase: 125194315, 125194316, 125196556, ACX4; acyl-CoA dehydrogenase: IBR3.
14. trans-Dec-2-enoyl-CoA <=> (S)-Hydroxydecanoyl-CoA. (S)-Hydroxydecanoyl-CoA <=> trans-Dec-2-enoyl-CoA + H2O (R04744, EC 4.2.1.17). Catalysed by enoyl-CoA hydratase: ECHIA; enoyl-CoA hydratase/3-hydroxyacyl-CoA dehydrogenase: 125187853, 125192268, MFP2, 125208198.
15. (S)-Hydroxydecanoyl-CoA <=> 3-Oxodecanoyl-CoA. (S)-Hydroxydecanoyl-CoA + NAD+ <=> 3-Oxodecanoyl-CoA + NADH + H+ (R04743, EC 1.1.1.211, 1.1.1.35). Catalysed by enoyl-CoA hydratase/3-hydroxyacyl-CoA dehydrogenase: 125187853, 125192268, MFP2, 125208198.
16. 3-Oxodecanoyl-CoA <=> Octanoyl-CoA + Acetyl-CoA. Octanoyl-CoA + Acetyl-CoA <=> CoA + 3-Oxodecanoyl-CoA (R03778, EC 2.3.1.16). Catalysed by acetyl-CoA acyltransferase 1: 125192223, 125195696, 125207798, 125211318.
17. Octanoyl-CoA <=> trans-Oct-2-enoyl-CoA. Octanoyl-CoA + FAD <=> trans-Oct-2-enoyl-CoA + FADH2 (R03777, EC 1.3.3.6, 1.3.8.7). Catalysed by acyl-CoA oxidase: 125194315, 125194316, 125196556, ACX4; acyl-CoA dehydrogenase: IBR3.
18. trans-Oct-2-enoyl-CoA <=> (S)-3-Hydroxyoctanoyl-CoA. (S)-3-Hydroxyoctanoyl-CoA <=> trans-Oct-2-enoyl-CoA + H2O (R04746, EC 4.2.1.17). Catalysed by enoyl-CoA hydratase: ECHIA; enoyl-CoA hydratase/3-hydroxyacyl-CoA dehydrogenase: 125187853, 125192268, MFP2, 125208198.
19. (S)-3-Hydroxyoctanoyl-CoA <=> 3-Oxooctanoyl-CoA. (S)-3-Hydroxyoctanoyl-CoA + NAD+ <=> 3-Oxooctanoyl-CoA + NADH + H+ (R04745, EC 1.1.1.211, 1.1.1.35). Catalysed by enoyl-CoA hydratase/3-hydroxyacyl-CoA dehydrogenase: 125187853, 125192268, MFP2, 125208198.
20. 3-Oxooctanoyl-CoA <=> Hexanoyl-CoA + Acetyl-CoA. Hexanoyl-CoA + Acetyl-CoA <=> CoA + 3-Oxooctanoyl-CoA (R04747, EC 2.3.1.16). Catalysed by acetyl-CoA acyltransferase 1: 125192223, 125195696, 125207798, 125211318.
21. Hexanoyl-CoA <=> trans-Hex-2-enoyl-CoA. Hexanoyl-CoA + FAD <=> trans-Hex-2-enoyl-CoA + FADH2 (R04751, EC 1.3.3.6, 1.3.8.7). Catalysed by acyl-CoA oxidase: 125194315, 125194316, 125196556, ACX4; acyl-CoA dehydrogenase: IBR3.
22. trans-Hex-2-enoyl-CoA <=> (S)-Hydroxyhexanoyl-CoA. (S)-Hydroxyhexanoyl-CoA <=> trans-Hex-2-enoyl-CoA + H2O (R04749, EC 4.2.1.17). Catalysed by enoyl-CoA hydratase: ECHIA; enoyl-CoA hydratase/3-hydroxyacyl-CoA dehydrogenase: 125187853, 125192268, MFP2, 125208198.
23. (S)-Hydroxyhexanoyl-CoA <=> 3-Oxohexanoyl-CoA. (S)-Hydroxyhexanoyl-CoA + NAD+ <=> 3-Oxohexanoyl-CoA + NADH + H+ (R04748, EC 1.1.1.211, 1.1.1.35). Catalysed by enoyl-CoA hydratase/3-hydroxyacyl-CoA dehydrogenase: 125187853, 125192268, MFP2, 125208198.
24. 3-Oxohexanoyl-CoA <=> Butanoyl-CoA + Acetyl-CoA. Acetyl-CoA + Butanoyl-CoA <=> CoA + 3-Oxohexanoyl-CoA (R01177, EC 2.3.1.16, 2.3.1.9). Catalysed by acetyl-CoA C-acetyltransferase: 125187879, 125196454, 125202763; acetyl-CoA acyltransferase 1: 125192223, 125195696, 125207798, 125211318.
25. Butanoyl-CoA <=> Crotonoyl-CoA. Butanoyl-CoA + FAD <=> FADH2 + Crotonoyl-CoA (R01175, EC 1.3.3.6, 1.3.8.7). Catalysed by acyl-CoA oxidase: 125194315, 125194316, 125196556, ACX4; acyl-CoA dehydrogenase: IBR3.
26. Crotonoyl-CoA <=> (S)-3-Hydroxybutanoyl-CoA. (S)-3-Hydroxybutanoyl-CoA <=> Crotonoyl-CoA + H2O (R03026, EC 4.2.1.17). Catalysed by enoyl-CoA hydratase: ECHIA; enoyl-CoA hydratase/3-hydroxyacyl-CoA dehydrogenase: 125187853, 125192268, MFP2, 125208198.
27. (S)-3-Hydroxybutanoyl-CoA <=> Acetoacetyl-CoA. (S)-3-Hydroxybutanoyl-CoA + NAD+ <=> Acetoacetyl-CoA + NADH + H+ (R01975, EC 1.1.1.35). Catalysed by enoyl-CoA hydratase/3-hydroxyacyl-CoA dehydrogenase: 125187853, 125192268, MFP2, 125208198.
28. Acetoacetyl-CoA <=> Acetyl-CoA. 2 Acetyl-CoA <=> CoA + Acetoacetyl-CoA (R00238, EC 2.3.1.16, 2.3.1.9). Catalysed by acetyl-CoA C-acetyltransferase: 125187879, 125196454, 125202763; acetyl-CoA acyltransferase 1: 125192223, 125195696, 125207798, 125211318.

Jasmonic acid biosynthesis (module M00113, complete in this genome)
1. (9Z,12Z,15Z)-Octadecatrienoic acid <=> 13(S)-HPOT. (9Z,12Z,15Z)-Octadecatrienoic acid + Oxygen <=> 13(S)-HPOT (R07869, EC 1.13.11.12). Catalysed by lipoxygenase: 125195230, 125205295, 125207176, 125207364, 125213343, 125218686, 125220892, 125223654.
2. 13(S)-HPOT <=> (9Z,15Z)-(13S)-12,13-Epoxyoctadeca-9,11,15-trienoic acid. 13(S)-HPOT <=> (9Z,15Z)-(13S)-12,13-Epoxyoctadeca-9,11,15-trienoic acid + H2O (R07863, EC 4.2.1.92). Catalysed by hydroperoxide dehydratase: 125191988, 125197488, 125217865.
3. (9Z,15Z)-(13S)-12,13-Epoxyoctadeca-9,11,15-trienoic acid <=> (9S,13S,15Z)-12-Oxophyto-10,15-dienoate (R03402, EC 5.3.99.6). Catalysed by allene oxide cyclase: 125216762.
4. (9S,13S,15Z)-12-Oxophyto-10,15-dienoate <=> (9S,13S,15Z)-12-Oxo-10,11-dihydrophyto-15-enoate. (9S,13S,15Z)-12-Oxo-10,11-dihydrophyto-15-enoate + NADP+ <=> (9S,13S,15Z)-12-Oxophyto-10,15-dienoate + NADPH + H+ (R03401, EC 1.3.1.42). Catalysed by 12-oxophytodienoic acid reductase: 125191658, 125203586, 125203592, 125204102, 125218585, 125223173, 125223174.
5. (9S,13S,15Z)-12-Oxo-10,11-dihydrophyto-15-enoate <=> OPC8-CoA. ATP + (9S,13S,15Z)-12-Oxo-10,11-dihydrophyto-15-enoate + CoA <=> AMP + Diphosphate + OPC8-CoA (R07887, EC 6.2.1.-). Catalysed by OPC-8:0 CoA ligase 1: 125200595, 125205445.
6. OPC8-CoA <=> trans-2-Enoyl-OPC8-CoA. OPC8-CoA + FAD <=> trans-2-Enoyl-OPC8-CoA + FADH2 (R07888, EC 1.3.3.6). Catalysed by acyl-CoA oxidase: 125194315, 125194316, 125196556, ACX4.
7. trans-2-Enoyl-OPC8-CoA => 3-Oxo-OPC8-CoA. 3-Hydroxy-OPC8-CoA <=> trans-2-Enoyl-OPC8-CoA + H2O (R07889, EC 4.2.1.17). Catalysed by enoyl-CoA hydratase/3-hydroxyacyl-CoA dehydrogenase: 125187853, 125192268, MFP2, 125208198. Alternatively: 3-Hydroxy-OPC8-CoA + NAD+ <=> 3-Oxo-OPC8-CoA + NADH + H+ (R07890, EC 1.1.1.211, 1.1.1.35). Catalysed by enoyl-CoA hydratase/3-hydroxyacyl-CoA dehydrogenase: 125187853, 125192268, MFP2, 125208198.
8. 3-Oxo-OPC8-CoA <=> OPC6-CoA. OPC6-CoA + Acetyl-CoA <=> CoA + 3-Oxo-OPC8-CoA (R07891, EC 2.3.1.16). Catalysed by acetyl-CoA acyltransferase 1: 125192223, 125195696, 125207798, 125211318.
9. OPC6-CoA <=> trans-2-Enoyl-OPC6-CoA. OPC6-CoA + FAD <=> trans-2-Enoyl-OPC6-CoA + FADH2 (R07892, EC 1.3.3.6). Catalysed by acyl-CoA oxidase: 125194315, 125194316, 125196556, ACX4.
10. trans-2-Enoyl-OPC6-CoA => 3-Oxo-OPC6-CoA. 3-Hydroxy-OPC6-CoA <=> trans-2-Enoyl-OPC6-CoA + H2O (R07893, EC 4.2.1.17). Catalysed by enoyl-CoA hydratase/3-hydroxyacyl-CoA dehydrogenase: 125187853, 125192268, MFP2, 125208198. Alternatively: 3-Hydroxy-OPC6-CoA + NAD+ <=> 3-Oxo-OPC6-CoA + NADH + H+ (R07894, EC 1.1.1.211, 1.1.1.35). Catalysed by enoyl-CoA hydratase/3-hydroxyacyl-CoA dehydrogenase: 125187853, 125192268, MFP2, 125208198.
11. 3-Oxo-OPC6-CoA <=> OPC4-CoA. OPC4-CoA + Acetyl-CoA <=> CoA + 3-Oxo-OPC6-CoA (R07895, EC 2.3.1.16). Catalysed by acetyl-CoA acyltransferase 1: 125192223, 125195696, 125207798, 125211318.
12. OPC4-CoA <=> trans-2-Enoyl-OPC4-CoA. OPC4-CoA + FAD <=> trans-2-Enoyl-OPC4-CoA + FADH2 (R07896, EC 1.3.3.6). Catalysed by acyl-CoA oxidase: 125194315, 125194316, 125196556, ACX4.
13. trans-2-Enoyl-OPC4-CoA => 3-Oxo-OPC4-CoA. 3-Hydroxy-OPC4-CoA <=> trans-2-Enoyl-OPC4-CoA + H2O (R07897, EC 4.2.1.17). Catalysed by enoyl-CoA hydratase/3-hydroxyacyl-CoA dehydrogenase: 125187853, 125192268, MFP2, 125208198. Alternatively: 3-Hydroxy-OPC4-CoA + NAD+ <=> 3-Oxo-OPC4-CoA + NADH + H+ (R07898, EC 1.1.1.211, 1.1.1.35). Catalysed by enoyl-CoA hydratase/3-hydroxyacyl-CoA dehydrogenase: 125187853, 125192268, MFP2, 125208198.
14. 3-Oxo-OPC4-CoA <=> (+)-7-Isojasmonic acid CoA. (+)-7-Isojasmonic acid CoA + Acetyl-CoA <=> CoA + 3-Oxo-OPC4-CoA (R07899, EC 2.3.1.16). Catalysed by acetyl-CoA acyltransferase 1: 125192223, 125195696, 125207798, 125211318.
15. (+)-7-Isojasmonic acid CoA <=> (+)-7-Isojasmonic acid. Reaction R07902. No gene is listed for this step.

N-glycan precursor biosynthesis (module M00055, complete in this genome)
1. Dolichyl phosphate <=> N-Acetyl-D-glucosaminyldiphosphodolichol. UDP-N-acetyl-alpha-D-glucosamine + Dolichyl phosphate <=> UMP + N-Acetyl-D-glucosaminyldiphosphodolichol (R05969, EC 2.7.8.15). Catalysed by UDP-N-acetylglucosamine--dolichyl-phosphate N-acetylglucosaminephosphotransferase: 125204328, 125211811.
2. N-Acetyl-D-glucosaminyldiphosphodolichol <=> N,N'-Chitobiosyldiphosphodolichol. UDP-N-acetyl-D-glucosamine + N-Acetyl-D-glucosaminyldiphosphodolichol <=> UDP + N,N'-Chitobiosyldiphosphodolichol (R05970, EC 2.4.1.141). Catalysed by beta-1,4-N-acetylglucosaminyltransferase: 125207638, 125208672; beta-1,4-N-acetylglucosaminyltransferase: 125186858, 125188052, 125193563.
3. N,N'-Chitobiosyldiphosphodolichol <=> (GlcNAc)2 (Man)1 (PP-Dol)1. GDP-D-mannose + N,N'-Chitobiosyldiphosphodolichol <=> GDP + G00003 (R05972, EC 2.4.1.142). Catalysed by beta-1,4-mannosyltransferase: 125202796.
4. (GlcNAc)2 (Man)1 (PP-Dol)1 <=> (GlcNAc)2 (Man)2 (PP-Dol)1. GDP-D-mannose + G00003 <=> GDP + G00004 (R05973, EC 2.4.1.132). Catalysed by alpha-1,3/alpha-1,6-mannosyltransferase: 125186878, 125214228.
5. (GlcNAc)2 (Man)2 (PP-Dol)1 <=> (GlcNAc)2 (Man)3 (PP-Dol)1. GDP-D-mannose + G00004 <=> GDP + G00005 (R06238, EC 2.4.1.257). Catalysed by alpha-1,3/alpha-1,6-mannosyltransferase: 125186878, 125214228.
6. (GlcNAc)2 (Man)3 (PP-Dol)1 <=> (GlcNAc)2 (Man)4 (PP-Dol)1. G00005 + GDP-D-mannose <=> G10526 + GDP (R06127, EC 2.4.1.131). Catalysed by alpha-1,2-mannosyltransferase: 125206788, 125219000.
7. (GlcNAc)2 (Man)4 (PP-Dol)1 <=> (GlcNAc)2 (Man)5 (PP-Dol)1. G10526 + GDP-D-mannose <=> G00006 + GDP (R06128, EC 2.4.1.131). Catalysed by alpha-1,2-mannosyltransferase: 125206788, 125219000.
8. (GlcNAc)2 (Man)5 (PP-Dol)1 <=> (GlcNAc)2 (Man)6 (PP-Dol)1. Dolichyl phosphate D-mannose + G00006 <=> Dolichyl phosphate + G10595 (R06258, EC 2.4.1.258). Catalysed by alpha-1,3-mannosyltransferase: 125210895, 125222456.
9. (GlcNAc)2 (Man)6 (PP-Dol)1 <=> (GlcNAc)2 (Man)7 (PP-Dol)1. Dolichyl phosphate D-mannose + G10595 <=> Dolichyl phosphate + G10596 (R06259, EC 2.4.1.259). Catalysed by alpha-1,2-mannosyltransferase: 125196502, 125213175.
10. (GlcNAc)2 (Man)7 (PP-Dol)1 <=> (GlcNAc)2 (Man)8 (PP-Dol)1. Dolichyl phosphate D-mannose + G10596 <=> Dolichyl phosphate + G10597 (R06260, EC 2.4.1.260). Catalysed by alpha-1,6-mannosyltransferase: 125197469, 125200920.
11. (GlcNAc)2 (Man)8 (PP-Dol)1 <=> (GlcNAc)2 (Man)9 (PP-Dol)1. Dolichyl phosphate D-mannose + G10597 <=> Dolichyl phosphate + G00007 (R06261, EC 2.4.1.261). Catalysed by alpha-1,2-mannosyltransferase: 125196502, 125213175.
12. From the substrate of step 1: Dolichyl phosphate <=> Dolichyl beta-D-glucosyl phosphate. UDP-glucose + Dolichyl phosphate <=> UDP + Dolichyl beta-D-glucosyl phosphate (R01005, EC 2.4.1.117). Catalysed by dolichyl-phosphate beta-glucosyltransferase: 125210267.
13. Dolichyl beta-D-glucosyl phosphate + (GlcNAc)2 (Man)9 (PP-Dol)1 <=> (Glc)1 (GlcNAc)2 (Man)9 (PP-Dol)1. Dolichyl D-glucosyl phosphate + G00007 <=> Dolichyl phosphate + G10598 (R06262, EC 2.4.1.267). Catalysed by alpha-1,3-glucosyltransferase: 125212126.
14. (Glc)1 (GlcNAc)2 (Man)9 (PP-Dol)1 <=> (Glc)2 (GlcNAc)2 (Man)9 (PP-Dol)1. Dolichyl D-glucosyl phosphate + G10598 <=> Dolichyl phosphate + G10599 (R06263, EC 2.4.1.265). Catalysed by alpha-1,3-glucosyltransferase: 125205427.
15. (Glc)2 (GlcNAc)2 (Man)9 (PP-Dol)1 <=> (Glc)3 (GlcNAc)2 (Man)9 (PP-Dol)1. Dolichyl D-glucosyl phosphate + G10599 <=> Dolichyl phosphate + G00008 (R06264, EC 2.4.1.256). Catalysed by alpha-1,2-glucosyltransferase: ALG10 (125205637).

Reductive pentose phosphate cycle (Calvin cycle) (module M00165, complete in this genome)
1. CO2 + D-Ribulose 1,5-bisphosphate <=> 3-Phospho-D-glycerate. D-Ribulose 1,5-bisphosphate + CO2 + H2O <=> 2 3-Phospho-D-glycerate (R00024, EC 4.1.1.39). Catalysed by ribulose-bisphosphate carboxylase large chain: 125213839, rbcL (54110977); ribulose-bisphosphate carboxylase small chain: 125200979, 125200980, 125214488, 125215219.
2. 3-Phospho-D-glycerate <=> 3-Phospho-D-glyceroyl phosphate. ATP + 3-Phospho-D-glycerate <=> ADP + 3-Phospho-D-glyceroyl phosphate (R01512, EC 2.7.2.3). Catalysed by phosphoglycerate kinase: 125191210, 125194092, 125194317, 125222926.
3. 3-Phospho-D-glyceroyl phosphate <=> D-Glyceraldehyde 3-phosphate. D-Glyceraldehyde 3-phosphate + Orthophosphate + NAD+ <=> 3-Phospho-D-glyceroyl phosphate + NADH + H+ (R01061, EC 1.2.1.12). Catalysed by glyceraldehyde 3-phosphate dehydrogenase (phosphorylating): 125191848, GAPCP-2 (125196441), 125201523, 125207086, 125207633, 125211574, 125215842. Alternatively: D-Glyceraldehyde 3-phosphate + Orthophosphate + NADP+ <=> 3-Phospho-D-glyceroyl phosphate + NADPH + H+ (R01063, EC 1.2.1.13). Catalysed by glyceraldehyde-3-phosphate dehydrogenase (NADP+) (phosphorylating): 125205609, 125212993, 125220045, 125222363.
4. D-Glyceraldehyde 3-phosphate <=> Glycerone phosphate (R01015, EC 5.3.1.1). Catalysed by triosephosphate isomerase (TIM): TIM (125190300), 125200872.
5. D-Glyceraldehyde 3-phosphate + Glycerone phosphate <=> D-Fructose 1,6-bisphosphate. D-Fructose 1,6-bisphosphate <=> Glycerone phosphate + D-Glyceraldehyde 3-phosphate (R01068, EC 4.1.2.13). Catalysed by fructose-bisphosphate aldolase, class I: 125186428, 125205687, 125214326, 125214346, 125217706, 125221716.
6. D-Fructose 1,6-bisphosphate <=> D-Fructose 6-phosphate. D-Fructose 1,6-bisphosphate + H2O <=> D-Fructose 6-phosphate + Orthophosphate (R00762, EC 3.1.3.11). Catalysed by fructose-1,6-bisphosphatase I: 125198736, 125199063, 125199615, 125206034, 125217553, 125217783.
7. D-Fructose 6-phosphate + D-Glyceraldehyde 3-phosphate <=> D-Erythrose 4-phosphate + D-Xylulose 5-phosphate (R01067, EC 2.2.1.1). Catalysed by transketolase: 125219445, 125222444.
8. D-Erythrose 4-phosphate + Glycerone phosphate <=> Sedoheptulose 1,7-bisphosphate. Sedoheptulose 1,7-bisphosphate <=> Glycerone phosphate + D-Erythrose 4-phosphate (R01829, EC 4.1.2.13). Catalysed by fructose-bisphosphate aldolase, class I: 125186428, 125205687, 125214326, 125214346, 125217706, 125221716.
9. From the product of step 7: D-Erythrose 4-phosphate + D-Fructose 6-phosphate <=> Sedoheptulose 7-phosphate + D-Glyceraldehyde 3-phosphate. Sedoheptulose 7-phosphate + D-Glyceraldehyde 3-phosphate <=> D-Erythrose 4-phosphate + D-Fructose 6-phosphate (R08575, EC 2.2.1.2). Catalysed by transaldolase: 125208651, 125212595, 125215509, 125217994.
10. From the product of step 8: Sedoheptulose 1,7-bisphosphate <=> Sedoheptulose 7-phosphate. Sedoheptulose 1,7-bisphosphate + H2O <=> Sedoheptulose 7-phosphate + Orthophosphate (R01845, EC 3.1.3.37). Catalysed by sedoheptulose-bisphosphatase: SBPASE (125201043).
11. Sedoheptulose 7-phosphate + D-Glyceraldehyde 3-phosphate <=> D-Ribose 5-phosphate + D-Xylulose 5-phosphate (R01641, EC 2.2.1.1). Catalysed by transketolase: 125219445, 125222444.
12. D-Ribose 5-phosphate <=> D-Ribulose 5-phosphate (R01056, EC 5.3.1.6). Catalysed by ribose 5-phosphate isomerase A: EMB3119 (125196638), 125205964, 125207717, 125216374.
13. From the product of step 11: D-Xylulose 5-phosphate <=> D-Ribulose 5-phosphate. D-Ribulose 5-phosphate <=> D-Xylulose 5-phosphate (R01529, EC 5.1.3.1). Catalysed by ribulose-phosphate 3-epimerase: 125200891, 125216876, 125223712.
14. D-Ribulose 5-phosphate <=> D-Ribulose 1,5-bisphosphate. ATP + D-Ribulose 5-phosphate <=> ADP + D-Ribulose 1,5-bisphosphate (R01523, EC 2.7.1.19). Catalysed by phosphoribulokinase: 125210968, PRK (125213975).

Monolignol biosynthesis, phenylalanine/tyrosine => monolignol (module M00039, complete in this genome)
1. L-Phenylalanine <=> trans-Cinnamate. L-Phenylalanine <=> trans-Cinnamate + Ammonia (R00697, EC 4.3.1.24). Catalysed by phenylalanine ammonia-lyase: 125204027, 125213447, 125219905.
2. trans-Cinnamate <=> 4-Coumarate. trans-Cinnamate + [Reduced NADPH---hemoprotein reductase] + Oxygen <=> 4-Coumarate + [Oxidized NADPH---hemoprotein reductase] + H2O (R02253, EC 1.14.14.91). Catalysed by trans-cinnamate 4-monooxygenase: 125200968, 125214377.
